A KEGG organism pathway
Organism: Bacillus thuringiensis serovar thuringiensis IS5056 (Prokaryotes > Bacteria > Bacilli > Bacillus)
Genes are placed on KEGG's reference pathway by orthology. The organism may not use every step.
Only part of this genome's gene assignments is listed here.

## Reactions
UDP-N-acetyl-alpha-D-glucosamine => UDP-N-acetyl-3-(1-carboxyvinyl)-D-glucosamine. Phosphoenolpyruvate + UDP-N-acetyl-alpha-D-glucosamine <=> UDP-N-acetyl-3-(1-carboxyvinyl)-D-glucosamine + Orthophosphate (R00660, EC 2.5.1.7). Catalysed by UDP-N-acetylglucosamine 1-carboxyvinyltransferase: H175_ch5416.
UDP-N-acetylmuramate => UDP-N-acetylmuramoyl-L-alanine. ATP + UDP-N-acetylmuramate + L-Alanine <=> ADP + Orthophosphate + UDP-N-acetylmuramoyl-L-alanine (R03193, EC 6.3.2.8). Catalysed by UDP-N-acetylmuramate--alanine ligase: H175_ch4787.
UDP-N-acetylmuramoyl-L-alanine => UDP-N-acetylmuramoyl-L-alanyl-D-glutamate. ATP + UDP-N-acetylmuramoyl-L-alanine + D-Glutamate <=> ADP + Orthophosphate + UDP-N-acetylmuramoyl-L-alanyl-D-glutamate (R02783, EC 6.3.2.9). Catalysed by UDP-N-acetylmuramoylalanine--D-glutamate ligase: H175_ch3975.
UDP-N-acetylmuramoyl-L-alanyl-gamma-D-glutamyl-L-lysine + D-Alanyl-D-alanine => UDPMurNAc(oyl-L-Ala-D-gamma-Glu-L-Lys-D-Ala-D-Ala). ATP + UDP-N-acetylmuramoyl-L-alanyl-gamma-D-glutamyl-L-lysine + D-Alanyl-D-alanine <=> ADP + Orthophosphate + UDPMurNAc(oyl-L-Ala-D-gamma-Glu-L-Lys-D-Ala-D-Ala) (R04573, EC 6.3.2.10). Catalysed by UDP-N-acetylmuramoyl-tripeptide--D-alanyl-D-alanine ligase: H175_ch0221, H175_ch2147.
UDPMurNAc(oyl-L-Ala-D-gamma-Glu-L-Lys-D-Ala-D-Ala) + di-trans,poly-cis-Undecaprenyl phosphate => MurAc(oyl-L-Ala-D-gamma-Glu-L-Lys-D-Ala-D-Ala)-diphospho-undecaprenol. UDPMurNAc(oyl-L-Ala-D-gamma-Glu-L-Lys-D-Ala-D-Ala) + di-trans,poly-cis-Undecaprenyl phosphate <=> UMP + MurAc(oyl-L-Ala-D-gamma-Glu-L-Lys-D-Ala-D-Ala)-diphospho-undecaprenol (R05629, EC 2.7.8.13). Catalysed by phospho-N-acetylmuramoyl-pentapeptide-transferase: H175_ch3976.
MurAc(oyl-L-Ala-D-gamma-Glu-L-Lys-D-Ala-D-Ala)-diphospho-undecaprenol => Undecaprenyl-diphospho-N-acetylmuramoyl-(N-acetylglucosamine)-L-alanyl-gamma-D-glutamyl-L-lysyl-D-alanyl-D-alanine. MurAc(oyl-L-Ala-D-gamma-Glu-L-Lys-D-Ala-D-Ala)-diphospho-undecaprenol + UDP-N-acetyl-alpha-D-glucosamine <=> Undecaprenyl-diphospho-N-acetylmuramoyl-(N-acetylglucosamine)-L-alanyl-gamma-D-glutamyl-L-lysyl-D-alanyl-D-alanine + UDP (R05662, EC 2.4.1.227). Catalysed by UDP-N-acetylglucosamine--N-acetylmuramyl-(pentapeptide) pyrophosphoryl-undecaprenol N-acetylglucosamine transferase: H175_ch4337.
UDP-N-acetylmuramoyl-L-alanyl-D-glutamate => UDP-N-acetylmuramoyl-L-alanyl-gamma-D-glutamyl-meso-2,6-diaminopimelate. ATP + UDP-N-acetylmuramoyl-L-alanyl-D-glutamate + meso-2,6-Diaminoheptanedioate <=> ADP + Orthophosphate + UDP-N-acetylmuramoyl-L-alanyl-gamma-D-glutamyl-meso-2,6-diaminopimelate (R02788, EC 6.3.2.13). Catalysed by UDP-N-acetylmuramoyl-L-alanyl-D-glutamate--2,6-diaminopimelate ligase: H175_ch3977.
UDP-N-acetylmuramoyl-L-alanyl-gamma-D-glutamyl-meso-2,6-diaminopimelate + D-Alanyl-D-alanine => UDP-N-acetylmuramoyl-L-alanyl-D-glutamyl-6-carboxy-L-lysyl-D-alanyl-D-alanine. ATP + UDP-N-acetylmuramoyl-L-alanyl-gamma-D-glutamyl-meso-2,6-diaminopimelate + D-Alanyl-D-alanine <=> ADP + Orthophosphate + UDP-N-acetylmuramoyl-L-alanyl-D-glutamyl-6-carboxy-L-lysyl-D-alanyl-D-alanine (R04617, EC 6.3.2.10). Catalysed by UDP-N-acetylmuramoyl-tripeptide--D-alanyl-D-alanine ligase: H175_ch0221, H175_ch2147.
UDP-N-acetylmuramoyl-L-alanyl-D-glutamyl-6-carboxy-L-lysyl-D-alanyl-D-alanine + di-trans,poly-cis-Undecaprenyl phosphate => Undecaprenyl-diphospho-N-acetylmuramoyl-L-alanyl-D-glutamyl-meso-2,6-diaminopimeloyl-D-alanyl-D-alanine. UDP-N-acetylmuramoyl-L-alanyl-D-glutamyl-6-carboxy-L-lysyl-D-alanyl-D-alanine + di-trans,poly-cis-Undecaprenyl phosphate <=> UMP + Undecaprenyl-diphospho-N-acetylmuramoyl-L-alanyl-D-glutamyl-meso-2,6-diaminopimeloyl-D-alanyl-D-alanine (R05630, EC 2.7.8.13). Catalysed by phospho-N-acetylmuramoyl-pentapeptide-transferase: H175_ch3976.
Undecaprenyl-diphospho-N-acetylmuramoyl-L-alanyl-D-glutamyl-meso-2,6-diaminopimeloyl-D-alanyl-D-alanine => Undecaprenyl-diphospho-N-acetylmuramoyl-(N-acetylglucosamine)-L-alanyl-D-glutamyl-meso-2,6-diaminopimeloyl-D-alanyl-D-alanine. Undecaprenyl-diphospho-N-acetylmuramoyl-L-alanyl-D-glutamyl-meso-2,6-diaminopimeloyl-D-alanyl-D-alanine + UDP-N-acetyl-alpha-D-glucosamine <=> Undecaprenyl-diphospho-N-acetylmuramoyl-(N-acetylglucosamine)-L-alanyl-D-glutamyl-meso-2,6-diaminopimeloyl-D-alanyl-D-alanine + UDP (R05032, EC 2.4.1.227). Catalysed by UDP-N-acetylglucosamine--N-acetylmuramyl-(pentapeptide) pyrophosphoryl-undecaprenol N-acetylglucosamine transferase: H175_ch4337.
D-Alanine <=> D-Alanyl-D-alanine. ATP + 2 D-Alanine <=> ADP + Orthophosphate + D-Alanyl-D-alanine (R01150, EC 6.3.2.4). Catalysed by D-alanine-D-alanine ligase: H175_ch0220, H175_ch2583.
di-trans,poly-cis-Undecaprenyl diphosphate => di-trans,poly-cis-Undecaprenyl phosphate. di-trans,poly-cis-Undecaprenyl diphosphate + H2O <=> di-trans,poly-cis-Undecaprenyl phosphate + Orthophosphate (R05627, EC 3.6.1.27). Catalysed by undecaprenyl-diphosphatase: H175_ch0664, H175_ch1330, H175_ch2738; undecaprenyl-diphosphatase: H175_ch2687, H175_ch4860.

## Other genes on the map
H175_328p134: Cell division protein FtsW [K03588; EC 2.4.99.28]
H175_ch3974: Cell division protein FtsW / Stage V sporulation protein E [K03588; EC 2.4.99.28]
H175_ch4016: Cell division protein FtsW [K03588; EC 2.4.99.28]
H175_ch2281: Multimodular transpeptidase-transglycosylase [K05366; EC 2.4.99.28, 3.4.16.4]
H175_ch0009: D-alanyl-D-alanine carboxypeptidase [K07258; EC 3.4.16.4]
H175_ch2039: D-alanyl-D-alanine carboxypeptidase [K07260; EC 3.4.17.14]
H175_ch4956: D-alanyl-D-alanine carboxypeptidase [K07260; EC 3.4.17.14]
H175_ch3979: Penicillin-binding protein 2B [K08724]
H175_ch1400: Multimodular transpeptidase-transglycosylase [K12555; EC 2.4.99.28, 3.4.16.4]

The pathway described above: Peptidoglycan biosynthesis - Bacillus thuringiensis serovar thuringiensis IS5056
KEGG pathway btht00550
Class: Metabolism > Glycan biosynthesis and metabolism
